One subsystem of Path2Models BMID000000140888, a genome-scale metabolic model of Cyanothece sp. (strain PCC 7425 / ATCC 29141): 1 reaction and 9 genes.
The model assigns no subsystems; reactions are grouped by the KEGG pathway of their KEGG reaction, so a group may be only a fragment of its pathway. Arrows are two-way because the pipeline did not curate directions.

1. Linoleoyl-CoA,hydrogen-donor:oxygen oxidoreductase, EC 1.14.19.-, 1.14.19.3
   2 H2O + gamma-linolenate + an oxidized electron acceptor ⇌ AH2 + linoleate + dioxygen  (intracellular)
   Genes: MetaCyc_GJDE_88_MONOMER or MetaCyc_GJDE_823_MONOMER or MetaCyc_GJDE_2703_MONOMER or MetaCyc_GJDE_2706_MONOMER or MetaCyc_GJDE_2707_MONOMER or MetaCyc_GJDE_4104_MONOMER or MetaCyc_GJDE_4952_MONOMER or MetaCyc_GJDE_5057_MONOMER or MetaCyc_GJDE_5077_MONOMER

Subsystem: Linoleic acid metabolism